ecoli_k12-draft (kshitijtandon/fisabio-gapseq-workshop): L-valine degradation I
Organism: an organism or community that the file does not name
19 reactions and 16 genes.

- 2-Oxoglutarate + L-Leucine <-> L-Glutamate + 4MOP in the cytosol. L-Leucine:2-oxoglutarate aminotransferase (EC 2.6.1.42), encoded by YP_026247.1.
- 2-Oxoglutarate + L-Valine <-> L-Glutamate + 3-Methyl-2-oxobutanoate in the cytosol. L-Valine:2-oxoglutarate aminotransferase (EC 2.6.1.42), encoded by YP_026247.1.
- 2-Oxoglutarate + L-Isoleucine <-> L-Glutamate + 3MOP in the cytosol. L-Isoleucine:2-oxoglutarate aminotransferase (EC 2.6.1.42), encoded by YP_026247.1.
- 2-Oxoglutarate + L-3-Amino-isobutyrate <-> L-Glutamate + 3-Oxo-2-methylpropanoate in the cytosol. L-3-Amino-isobutanoate:2-oxoglutarate aminotransferase (EC 2.6.1.22), encoded by NP_415818.1 or NP_417148.1.
- NAD + CoA + 3-Oxo-2-methylpropanoate -> CO2 + NADH + Propionyl-CoA in the cytosol. 2-Methyl-3-oxopropanoate:NAD+ oxidoreductase (CoA-propanoylating) (EC 1.2.1.27), encoded by NP_414846.1 or NP_415816.1 or NP_415903.4 or NP_415933.1 or NP_416042.2 or NP_417147.1 or NP_418045.4.
- H2O + NAD + CoA + 3-Oxo-2-methylpropanoate -> H+ + NADH + H2CO3 + Propionyl-CoA in the cytosol. 3-Oxopropanoate:NAD+ oxidoreductase (decarboxylating, CoA-acetylating) (EC 1.2.1.27), encoded by NP_414846.1 or NP_415816.1 or NP_415903.4 or NP_415933.1 or NP_416042.2 or NP_417147.1 or NP_418045.4.
- NAD + CoA + 3MOP -> CO2 + NADH + 2-Methylbutyryl-CoA in the cytosol. (S)-3-methyl-2-oxopentanoate:NAD+ 2-oxidoreductase (CoA-methylbutanoylating) (EC 1.2.1.25), encoded by NP_414658.1 and NP_415255.1.
- NAD + CoA + 3-Methyl-2-oxobutanoate -> CO2 + NADH + Isobutyryl-CoA in the cytosol. 3-methyl-2-oxobutanoate:NAD+ oxidoreductase (CoA-mehtylpropanoylating) (EC 1.2.1.25), encoded by NP_414658.1 and NP_415255.1.
- NAD + CoA + 4MOP -> CO2 + NADH + Isovaleryl-CoA in the cytosol. 4-methyl-2-oxopentanoate:NAD+ oxidoreductase (CoA-mehtylpropanoylating) (EC 1.2.1.25), encoded by NP_414658.1 and NP_415255.1.
- (S)-3-Hydroxybutyryl-CoA <-> H2O + Crotonyl-CoA in the cytosol. (S)-3-Hydroxybutanoyl-CoA hydro-lyase (EC 4.2.1.55), no gene assigned.
- (R)-3-Hydroxybutanoyl-CoA <-> H2O + Crotonyl-CoA in the cytosol. (3R)-3-Hydroxybutanoyl-CoA hydro-lyase (EC 4.2.1.55), no gene assigned.
- H2O + H+ + Crotonyl-CoA <-> 3-Hydroxybutanoyl-CoA in the cytosol. rxn03874 (EC 4.2.1.55), no gene assigned.
- H2O + 3-Hydroxypropanoyl-CoA -> 2 H+ + CoA + Hydracrylic acid in the cytosol. rxn02260 (EC 3.1.2.4), encoded by NP_415911.1.
- H2O + 3-Hydroxypropanoyl-CoA -> 2 H+ + CoA + Hydracrylic acid in the cytosol. rxn02261 (EC 3.1.2.4), encoded by NP_415911.1.
- H2O + 3-Hydroxyisobutyryl-CoA -> 2 H+ + CoA + 3-Hydroxyisobutyrate in the cytosol. 3-Hydroxy-2-methylpropanoyl-CoA hydrolase (EC 3.1.2.4), encoded by NP_415911.1.
- H2O + (S)-3-Hydroxyisobutyryl-CoA -> H+ + CoA + 3-Hydroxyisobutyrate in the cytosol. (S)-3-Hydroxyisobutyryl-CoA hydrolase (EC 3.1.2.4), encoded by NP_415911.1.
- H2O + 3-Hydroxyisobutyryl-CoA -> 2 H+ + CoA + (2R)-3-hydroxy-2-methylpropanoate in the cytosol. 3-Hydroxy-2-methylpropanoyl-CoA hydrolase (EC 3.1.2.4), encoded by NP_415911.1.
- NAD + (2R)-3-hydroxy-2-methylpropanoate <-> H+ + NADH + (2S)-2-methyl-3-oxopropanoate in the cytosol. 3-Hydroxy-2-methylpropanoate:NAD+ oxidoreductase (EC 1.1.1.35), encoded by NP_415913.1 and (NP_416843.1 or NP_418288.1).
- NAD + CoA + (2S)-2-methyl-3-oxopropanoate -> CO2 + NADH + Propionyl-CoA in the cytosol. (S)-Methylmalonate semialdehyde:NAD+ oxidoreductase (CoA-propanoylating) (EC 1.2.1.27), encoded by NP_414846.1 or NP_415816.1 or NP_415903.4 or NP_415933.1 or NP_416042.2 or NP_417147.1 or NP_418045.4.

Genes: NP_414846.1, NP_415816.1, NP_415903.4, NP_415933.1, NP_416042.2, NP_417147.1, NP_418045.4, YP_026247.1, NP_414658.1, NP_415255.1, NP_415911.1, NP_415818.1, NP_417148.1, NP_415913.1, NP_416843.1, NP_418288.1